cvulgaris_SEED_model (BioSystemsUM/merlinv4_paper): heterolactic fermentation
Organism: an organism or community that the file does not name
3 reactions and 1 gene.
The model file names no subsystems; reactions are grouped by the subsystem or pathway that their identifiers have in BiGG, VMH, KEGG or MetaCyc, so a group may be only a fragment of its pathway.

1. rxn11040, EC 1.1.1.343, 1.1.1.44
   NAD + 6-Phospho-D-gluconate => NADH + CO2 + D-Ribulose5-phosphate  (cytosol_0)
   Genes: augustus_masked_Scaffold_38-abinit-gene-0.2-mRNA-1

2. rxn11040, EC 1.1.1.343, 1.1.1.44
   NAD + 6-Phospho-D-gluconate => NADH + CO2 + D-Ribulose5-phosphate  (stroma_0)
   Genes: augustus_masked_Scaffold_38-abinit-gene-0.2-mRNA-1

3. rxn11040, EC 1.1.1.343, 1.1.1.44
   NAD + 6-Phospho-D-gluconate => NADH + CO2 + D-Ribulose5-phosphate  (mitochondria_0)
   Genes: augustus_masked_Scaffold_38-abinit-gene-0.2-mRNA-1